filtered-Reactions.tbl (DriesClose/Validation-PaRMMoSaHN): fatty acid beta-oxidation II (peroxisome)
Organism: an organism or community that the file does not name
43 reactions and 4 genes.

1. Succinyl-CoA:acetyl-CoA C-acyltransferase, EC 2.3.1.9, 2.3.1.16
   CoA + 3-Oxoadipyl-CoA => Acetyl-CoA + Succinyl-CoA  (cytosol)
   Genes: BCPNCO_14705 or BCPNCO_19510
   KEGG R00829; MetaNetX MNXR94967

2. acetyl-CoA:propanoyl-CoA 2-C-acetyltransferase, EC 2.3.1.9, 2.3.1.16
   Acetyl-CoA + Propionyl-CoA <=> CoA + 2-Methylacetoacetyl-CoA  (cytosol)
   Genes: BCPNCO_14705 or BCPNCO_19510
   KEGG R00927; MetaNetX MNXR95195

3. butanoyl-CoA:acetyl-CoA C-butanoyltransferase, EC 2.3.1.9, 2.3.1.16
   Acetyl-CoA + Butyryl-CoA <=> CoA + 3-Oxohexanoyl-CoA  (cytosol)
   Genes: BCPNCO_14705 or BCPNCO_19510
   KEGG R01177; MetaNetX MNXR95196

4. (S)-Hydroxyhexanoyl-CoA:NAD+ oxidoreductase, EC 1.1.1.35
   NAD + (S)-Hydroxyhexanoyl-CoA <=> H+ + NADH + 3-Oxohexanoyl-CoA  (cytosol)
   Genes: BCPNCO_13885
   KEGG R04748; MetaNetX MNXR100543

5. Octanoyl-CoA:acetyl-CoA C-acyltransferase, EC 2.3.1.9, 2.3.1.16
   Acetyl-CoA + Octanoyl-CoA <=> CoA + 3-Oxodecanoyl-CoA  (cytosol)
   Genes: BCPNCO_14705 or BCPNCO_19510
   KEGG R03778; MetaNetX MNXR95198

6. (S)-Hydroxydecanoyl-CoA:NAD+ oxidoreductase, EC 1.1.1.35
   NAD + (S)-Hydroxydecanoyl-CoA <=> H+ + NADH + 3-Oxodecanoyl-CoA  (cytosol)
   Genes: BCPNCO_13885
   KEGG R04743; MetaNetX MNXR100545

7. myristoyl-CoA:acetylCoA C-myristoyltransferase, EC 2.3.1.9, 2.3.1.16
   Acetyl-CoA + Myristoyl-CoA <=> CoA + 3-Oxopalmitoyl-CoA  (cytosol)
   Genes: BCPNCO_14705 or BCPNCO_19510
   KEGG R03991; MetaNetX MNXR95203

8. (S)-3-Hydroxyhexadecanoyl-CoA:NAD+ oxidoreductase, EC 1.1.1.35
   NAD + (S)-3-Hydroxyhexadecanoyl-CoA <=> H+ + NADH + 3-Oxopalmitoyl-CoA  (cytosol)
   Genes: BCPNCO_13885
   KEGG R04737; MetaNetX MNXR100548

9. Decanoyl-CoA:acetyl-CoA C-acyltransferase, EC 2.3.1.9, 2.3.1.16
   Acetyl-CoA + Decanoyl-CoA <=> CoA + 3-Oxododecanoyl-CoA  (cytosol)
   Genes: BCPNCO_14705 or BCPNCO_19510
   KEGG R04742; MetaNetX MNXR95200

10. (S)-3-Hydroxydodecanoyl-CoA:NAD+ oxidoreductase, EC 1.1.1.35
   NAD + (S)-3-Hydroxydodecanoyl-CoA <=> H+ + NADH + 3-Oxododecanoyl-CoA  (cytosol)
   Genes: BCPNCO_13885
   KEGG R04741; MetaNetX MNXR100546

11. Hexanoyl-CoA:acetyl-CoA C-acyltransferase, EC 2.3.1.9, 2.3.1.16
   Acetyl-CoA + Hexanoyl-CoA <=> CoA + 3-Oxooctanoyl-CoA  (cytosol)
   Genes: BCPNCO_14705 or BCPNCO_19510
   KEGG R04747; MetaNetX MNXR109092

12. (S)-Hydroxyoctanoyl-CoA:NAD+ oxidoreductase, EC 1.1.1.35
   NAD + (S)-Hydroxyoctanoyl-CoA <=> H+ + NADH + 3-Oxooctanoyl-CoA  (cytosol)
   Genes: BCPNCO_13885
   KEGG R04745; MetaNetX MNXR100544

13. rxn03796, EC 2.3.1.9, 2.3.1.16
   CoA + Benzoyl acetyl-CoA <=> H+ + Acetyl-CoA + Benzoyl-CoA  (cytosol)
   Genes: BCPNCO_14705 or BCPNCO_19510
   KEGG R05506; MetaNetX MNXR109642

14. Acyl-CoA:acetyl-CoA C-acyltransferase, EC 2.3.1.9, 2.3.1.16
   Acetyl-CoA + Acyl-CoA <=> CoA + 3-Oxoacyl-CoA  (cytosol)
   Genes: BCPNCO_14705 or BCPNCO_19510
   KEGG R00391; MetaNetX MNXR100928

15. (3S)-3-Hydroxyacyl-CoA:NAD+ oxidoreductase, EC 1.1.1.35
   NAD + (S)-3-Hydroxyacyl-CoA <=> H+ + NADH + 3-Oxoacyl-CoA  (cytosol)
   Genes: BCPNCO_13885
   KEGG R01778; MetaNetX MNXR100551

16. Lauroyl-CoA:acetyl-CoA C-acyltransferase, EC 2.3.1.9, 2.3.1.16
   Acetyl-CoA + Lauroyl-CoA <=> CoA + 3-Oxotetradecanoyl-CoA  (cytosol)
   Genes: BCPNCO_14705 or BCPNCO_19510
   KEGG R03858; MetaNetX MNXR95201

17. (S)-3-Hydroxytetradecanoyl-CoA:NAD+ oxidoreductase, EC 1.1.1.35
   H+ + NADH + 3-Oxotetradecanoyl-CoA => NAD + (S)-3-Hydroxytetradecanoyl-CoA  (cytosol)
   Genes: BCPNCO_13885
   KEGG R04739; MetaNetX MNXR100547

18. rxn07681, EC 2.3.1.9, 2.3.1.16
   Acetyl-CoA + OPC6-CoA <=> CoA + 3-Oxo-OPC8-CoA  (cytosol)
   Genes: BCPNCO_14705 or BCPNCO_19510
   KEGG R07891; MetaNetX MNXR111474

19. rxn07680, EC 1.1.1.35
   NAD + 3-Hydroxy-OPC8-CoA <=> H+ + NADH + 3-Oxo-OPC8-CoA  (cytosol)
   Genes: BCPNCO_13885
   KEGG R07890; MetaNetX MNXR111473

20. rxn07685, EC 2.3.1.9, 2.3.1.16
   Acetyl-CoA + OPC4-CoA <=> CoA + 3-Oxo-OPC6-CoA  (cytosol)
   Genes: BCPNCO_14705 or BCPNCO_19510
   KEGG R07895; MetaNetX MNXR111478

21. rxn07684, EC 1.1.1.35
   NAD + 3-Hydroxy-OPC6-CoA <=> H+ + NADH + 3-Oxo-OPC6-CoA  (cytosol)
   Genes: BCPNCO_13885
   KEGG R07894; MetaNetX MNXR111477

22. rxn07689, EC 2.3.1.9, 2.3.1.16
   Acetyl-CoA + (+)-7-Isojasmonic acid CoA <=> CoA + 3-Oxo-OPC4-CoA  (cytosol)
   Genes: BCPNCO_14705 or BCPNCO_19510
   KEGG R07899; MetaNetX MNXR111482

23. rxn07688, EC 1.1.1.35
   NAD + 3-Hydroxy-OPC4-CoA <=> H+ + NADH + 3-Oxo-OPC4-CoA  (cytosol)
   Genes: BCPNCO_13885
   KEGG R07898; MetaNetX MNXR111481

24. rxn07727, EC 2.3.1.9, 2.3.1.16
   Acetyl-CoA + (4Z,7Z,10Z,13Z,16Z,19Z)-Docosahexaenoyl-CoA <=> CoA + (6Z,9Z,12Z,15Z,18Z,21Z)-3-Oxotetracosahexa-6,9,12,15,18,21-enoyl-CoA  (cytosol)
   Genes: BCPNCO_14705 or BCPNCO_19510
   KEGG R07937; MetaNetX MNXR111520

25. rxn07743, EC 2.3.1.9, 2.3.1.16
   Acetyl-CoA + (4Z,7Z,10Z,13Z,16Z)-Docosapentaenoyl-CoA <=> CoA + (6Z,9Z,12Z,15Z,18Z)-3-Oxotetracosapenta-6,9,12,15,18-enoyl-CoA  (cytosol)
   Genes: BCPNCO_14705 or BCPNCO_19510
   KEGG R07953; MetaNetX MNXR111536

26. 7-methyl-3-oxo-6-octenoyl-CoA:acetyl-CoA C-acyltransferase, EC 2.3.1.9, 2.3.1.16
   CoA + 7-Methyl-3-oxo-6-octenoyl-CoA <=> Acetyl-CoA + 5-Methylhex-4-enoyl-CoA  (cytosol)
   Genes: BCPNCO_14705 or BCPNCO_19510
   KEGG R08091; MetaNetX MNXR111670

27. 3-methylcrotonyl-CoA:acetyl-CoA C-acyltransferase, EC 2.3.1.9, 2.3.1.16
   CoA + 5-Methyl-3-oxo-4-hexenoyl-CoA <=> H+ + Acetyl-CoA + Dimethylacryloyl-CoA  (cytosol)
   Genes: BCPNCO_14705 or BCPNCO_19510
   KEGG R08095; MetaNetX MNXR111674

28. (S)-3-Hydroxybutanoyl-CoA:NAD+ oxidoreductase, EC 1.1.1.35
   NAD + (S)-3-Hydroxybutyryl-CoA <=> H+ + NADH + Acetoacetyl-CoA  (cytosol)
   Genes: BCPNCO_13885
   KEGG R01975; MetaNetX MNXR100541

29. 3alpha,7alpha,24-trihydroxy-5beta-cholestanoyl-CoA:NAD+ oxidoreductase, EC 1.1.1.35
   NAD + 3alpha,7alpha,24-Trihydroxy-5beta-cholestanoyl-CoA <=> H+ + NADH + 3alpha,7alpha-Dihydroxy-5beta-24-oxocholestanoyl-CoA  (cytosol)
   Genes: BCPNCO_13885
   KEGG R04810; MetaNetX MNXR109134

30. acetyl-CoA C-acyltransferase, putative / 3-ketoacyl-CoA thiolase, putative, EC 2.3.1.9, 2.3.1.16
   CoA + 3alpha,7alpha-Dihydroxy-5beta-24-oxocholestanoyl-CoA => Propionyl-CoA + Chenodeoxyglycocholoyl-CoA  (cytosol)
   Genes: BCPNCO_14705 or BCPNCO_19510

31. 3alpha,7alpha,12alpha,24-tetrahydroxy-5beta-cholestanoyl-CoA:NAD+ oxidoreductase, EC 1.1.1.35
   NAD + 3alpha,7alpha,12alpha,24-Tetrahydroxy-5beta-cholestanoyl-CoA <=> H+ + NADH + 3alpha,7alpha,12alpha-Trihydroxy-5beta-24-oxocholestanoyl-CoA  (cytosol)
   Genes: BCPNCO_13885
   KEGG R04812; MetaNetX MNXR109136

32. 3alpha,7alpha,12alpha,24-tetrahydroxy-5beta-cholestanoyl-CoA:NAD+ oxidoreductase, EC 1.1.1.35
   NAD + (24R,25R)-3alpha,7alpha,12alpha,24-Tetrahydroxy-5beta-cholestan-26- oyl-CoA <=> H+ + NADH + 3alpha,7alpha,12alpha-Trihydroxy-5beta-24-oxocholestanoyl-CoA  (cytosol)
   Genes: BCPNCO_13885

33. (3S)-3-Hydroxyacyl-CoA:NAD+ oxidoreductase, EC 1.1.1.35
   NAD + (Hydroxymethylphenyl)succinyl-CoA <=> H+ + NADH + Benzoylsuccinyl-CoA  (cytosol)
   Genes: BCPNCO_13885
   KEGG R05575; MetaNetX MNXR109693

34. (S)-3-hydroxyacyl-CoA:NAD+ oxidoreductase, EC 1.1.1.35
   H+ + NADH + 3-Oxoadipyl-CoA => NAD + (3S)-3-Hydroxyadipyl-CoA  (cytosol)
   Genes: BCPNCO_13885
   KEGG R06941; MetaNetX MNXR100555

35. 3-hydroxy-5-methylhex-4-enoyl-CoA:NAD+ oxidoreductase, EC 1.1.1.35
   NAD + 3-Hydroxy-5-methylhex-4-enoyl-CoA <=> H+ + NADH + 5-Methyl-3-oxo-4-hexenoyl-CoA  (cytosol)
   Genes: BCPNCO_13885
   KEGG R08094; MetaNetX MNXR111673

36. 3-hydroxyacyl-CoA dehydrogenase (3-oxooctadecanoyl-CoA), EC 1.1.1.35
   NAD + (S)-3-Hydroxyoctadecanoyl-CoA => H+ + NADH + 3-Oxostearoyl-CoA  (cytosol)
   Genes: BCPNCO_13885

37. 3-ketoacyl-CoA thiolase, EC 2.3.1.9, 2.3.1.16
   CoA + 3-Oxostearoyl-CoA => H+ + Acetyl-CoA + Palmitoyl-CoA  (cytosol)
   Genes: BCPNCO_14705 or BCPNCO_19510

38. acyl-CoA oxidase (hexadecanoyl-CoA), peroxisomal, EC 1.3.3.6
   O2 + Palmitoyl-CoA => H2O2 + (2E)-Hexadecenoyl-CoA  (cytosol)
   Genes: BCPNCO_18270

39. acyl-CoA oxidase (octadecanoyl-CoA), peroxisomal, EC 1.3.3.6
   H+ + O2 + strcoa => H2O2 + (2E)-Octadecenoyl-CoA  (cytosol)
   Genes: BCPNCO_18270

40. acyl-CoA oxidase, EC 1.3.3.6
   O2 + Myristoyl-CoA => H2O2 + (2E)-Tetradecenoyl-CoA  (cytosol)
   Genes: BCPNCO_18270

41. acyl-CoA oxidase (dodecanoyl-CoA), peroxisomal, EC 1.3.3.6
   O2 + Lauroyl-CoA => H2O2 + (2E)-Dodecenoyl-CoA  (cytosol)
   Genes: BCPNCO_18270

42. acyl-CoA oxidase (decanoyl-CoA), peroxisomal, EC 1.3.3.6
   O2 + Decanoyl-CoA => H2O2 + (2E)-Decenoyl-CoA  (cytosol)
   Genes: BCPNCO_18270

43. 3-Hydroxy-2-methylpropanoate:NAD+ oxidoreductase, EC 1.1.1.35
   NAD + (2R)-3-hydroxy-2-methylpropanoate <=> H+ + NADH + (2S)-2-methyl-3-oxopropanoate  (cytosol)
   Genes: BCPNCO_13885

Genes: BCPNCO_14705, BCPNCO_19510, BCPNCO_13885, BCPNCO_18270